One subsystem of HOT1A3_2OrMore_nogap_model_SEED_model (wosnat/HOT1A3-model), a genome-scale metabolic model of an organism or community that the file does not name: 7 reactions and 7 genes.
The model file names no subsystems; reactions are grouped by the subsystem or pathway that their identifiers have in BiGG, VMH, KEGG or MetaCyc, so a group may be only a fragment of its pathway.

reaction | equation | compartment | EC | gene rule | PMID
ATP:D-glucose 6-phosphotransferase | ATP + D-Glucose <=> ADP + H+ + D-glucose-6-phosphate | cytosol_0 | 2.7.1.1, 2.7.1.2 | ACZ81_RS11740 | -
dTTP:alpha-D-glucose-1-phosphate thymidylyltransferase | Glucose-1-phosphate + TTP => PPi + dTDPglucose | cytosol_0 | 2.7.7.24 | ACZ81_RS17055 | -
dTDPglucose 4,6-hydro-lyase | dTDPglucose => H2O + dTDP-4-oxo-6-deoxy-D-glucose | cytosol_0 | 4.2.1.46 | ACZ81_RS17040 | -
dTDP-4-dehydro-6-deoxy-D-glucose 3,5-epimerase | dTDP-4-oxo-6-deoxy-D-glucose <=> dTDP-4-oxo-L-rhamnose | cytosol_0 | 5.1.3.13 | ACZ81_RS17050 | -
dTDP-6-deoxy-L-mannose:NADP+ 4-oxidoreductase | NADP + dTDP-rhamnose <=> NADPH + H+ + dTDP-4-oxo-L-rhamnose | cytosol_0 | 1.1.1.133 | ACZ81_RS17045 | -
1D myo Inositol 3 phosphate phosphohydrolase | H2O + Inositol 3-phosphate => Phosphate + L-Inositol | cytosol_0 | 3.1.3.25 | ACZ81_RS13565 | -
alpha D glucose 1 6 phosphomutase | Glucose-1-phosphate <=> beta-D-Glucose 6-phosphate | cytosol_0 | 5.4.2.2 | ACZ81_RS07420 | -

Subsystem: Streptomycin biosynthesis